Organism: Saccharomyces cerevisiae S288C
Source: YMDB

Reactions of these enzymes among the pathway's metabolites:
1. PA(10:0/15:1(9Z)) + Hydrogen Ion + Cytidine triphosphate => Pyrophosphate + CDP-DG(10:0/15:1(9Z)); enzyme: Phosphatidate cytidylyltransferase (CDS1), Phosphatidate cytidylyltransferase, mitochondrial (TAM41)
2. CDP-DG(10:0/15:1(9Z)) + Glycerol 3-phosphate => PGP(16:0/16:0) + Hydrogen Ion + Cytidine monophosphate; enzyme: CDP-diacylglycerol--glycerol-3-phosphate 3-phosphatidyltransferase (PGS1)
3. PGP(16:0/16:0) + water => phosphate + PG(16:0/16:0); enzyme: Phosphatidylglycerophosphatase GEP4, mitochondrial (GEP4)
4. PG(16:0/16:0) + CDP-DG(22:1(9Z)/23:1(9Z)) => Cytidine monophosphate + Hydrogen Ion + CL(10:0/15:1(9Z)/22:1(9Z)/23:1(9Z)); enzyme: Cardiolipin synthase (CRD1)
5. CL(10:0/15:1(9Z)/22:1(9Z)/23:1(9Z)) => 1-MLCL(0:0/16:0/16:0/16:0); enzyme: Cld1p (N1P9W4)
6. 2-MLCL(16:0/16:0/16:0/0:0) => CL(10:0/15:1(9Z)/22:1(9Z)/23:1(9Z)); enzyme: Taz1p (N1NWI7)

Proteins:
Probable 1-acyl-sn-glycerol-3-phosphate acyltransferase (SLC1, YDL052C, P33333); Glycerol-3-phosphate O-acyltransferase 1 (GPT1, YBL011W, P32784); Glycerol-3-phosphate O-acyltransferase 2 (GPT2, YKR067W, P36148); Lysophospholipid acyltransferase (ALE1, YOR175C, Q08548); CDP-diacylglycerol--glycerol-3-phosphate 3-phosphatidyltransferase (PGS1, YCL004W, P25578); Phosphatidate cytidylyltransferase (CDS1, YBR029C, P38221); Cardiolipin synthase (CRD1, YDL142C, Q07560); Lipase 5 (TGL5, YOR081C, Q12043); Lipase 4 (TGL4, YKR089C, P36165); Phosphatidylglycerophosphatase GEP4, mitochondrial (GEP4, YHR100C, P38812); Taz1p (N1NWI7); Cld1p (N1P9W4); Mitochondrial distribution and morphology protein 35 (MDM35, YKL053C-A, O60200); Mitochondrial distribution and morphology protein 10 (MDM10, YAL010C, P18409); Maintenance of mitochondrial morphology protein 1 (MMM1, YLL006W, P41800); Mitochondrial distribution and morphology protein 34 (MDM34, YGL219C, P53083); Phosphatidate cytidylyltransferase, mitochondrial (TAM41, YGR046W, P53230); Protein UPS1, mitochondrial (UPS1, YLR193C, Q05776); Lysophosphatidic acid:oleoyl-CoA acyltransferase 1 (LOA1, YPR139C, Q06508); Mitochondrial distribution and morphology protein 12 (MDM12, YOL009C, Q92328)

Metabolites:
Coenzyme A; Glycerol 3-phosphate; Pyrophosphate; LPA(16:0/0:0); Cytidine triphosphate; Palmityl-CoA; Dihydroxyacetone phosphate; Cytidine monophosphate; NADPH; NADP; hexadec-2-enoyl-CoA; palmitoyl-CoA; hydron; water; phosphate; PA(16:0/16:1(9Z)); CL(10:0/15:1(9Z)/22:1(9Z)/23:1(9Z)); 1-MLCL(0:0/16:0/16:0/16:0); 2-MLCL(16:0/16:0/16:0/0:0); CDP-DG(10:0/15:1(9Z)); CDP-DG(22:1(9Z)/23:1(9Z)); PA(10:0/15:1(9Z)); PGP(16:0/16:0); PG(16:0/16:0); Glycerone phosphate

Pathway: Cardiolipin Biosynthesis CL(10:0/15:1(9Z)/22:1(9Z)/23:1(9Z)) (PW005153)